Butanoate metabolism in [Eubacterium] sp. 36 13 & CAG:86 & RUG185 (metagenomic species pangenome msp_0227)
Subsystem of Gut microbiome atlas model msp_0227, a genome-scale metabolic model of [Eubacterium] sp. 36 13 & CAG:86 & RUG185 (metagenomic species pangenome msp_0227). It holds 7 reactions.
The model file names no subsystems; reactions are grouped by the subsystem or pathway that their identifiers have in BiGG, VMH, KEGG or MetaCyc, so a group may be only a fragment of its pathway.

reaction | equation | compartment | EC | gene rule | PMID
rxn00869: butyraldehyde:NAD+ oxidoreductase (CoA-acetylating) | NAD + CoA + Butanal -> NADH + H+ + Butyryl-CoA | cytosol | 1.2.1.10, 1.2.1.57 | - | -
rxn00871: Butanoyl-CoA:orthophosphate butanoyltransferase | Phosphate + H+ + Butyryl-CoA <-> CoA + Butanoylphosphate | cytosol | 2.3.1.19 | - | -
rxn01201: 4-Hydroxybutanoate:NAD+ oxidoreductase | NADH + H+ + 4-Oxobutanoate -> NAD + 4-Hydroxybutanoate | cytosol | 1.1.1.61 | - | -
rxn03641: acetyl-CoA: 4-hydroxybutanoate CoA transferase | Acetyl-CoA + 4-Hydroxybutanoate <-> Acetate + 4-Hydroxybutyryl-CoA | cytosol | 2.8.3.- | - | -
rxn03642: 4-hydroxybutyryl-CoA dehydratase | 4-Hydroxybutyryl-CoA <-> H2O + 3-Butenoyl-CoA | cytosol | 4.2.1.120 | - | -
rxn02171: Vinylacetyl-CoA delta3-delta2-isomerase | 3-Butenoyl-CoA <-> Crotonyl-CoA | cytosol | 5.3.3.3 | - | -
rxn01686: (S,S)-Butane-2,3-diol:NAD+ oxidoreductase | NADH + H+ + ACTN -> NAD + (S,S)-2,3-Butanediol | cytosol | 1.1.1.76 | - | -